D-Glutamine and D-glutamate metabolism in Firmicutes bacterium CAG:129_59_24
Subsystem of 1897028.0 (lanl/friendlyNets), a genome-scale metabolic model of Firmicutes bacterium CAG:129_59_24. It holds 3 reactions and 3 genes.
The model file names no subsystems; reactions are grouped by the subsystem or pathway that their identifiers have in BiGG, VMH, KEGG or MetaCyc, so a group may be only a fragment of its pathway.

1. UDP-N-acetylmuramate:L-alanine ligase (ADP-forming), EC 6.3.2.8
   UDP-MurNAc + ATP + L-Alanine -> UDP-N-acetylmuramoyl-L-alanine + ADP + Phosphate + H+  (cytosol)
   Genes: OLA27728.1

2. UDP-N-acetylmuramoyl-L-alanine:D-glutamate ligase(ADP-forming), EC 6.3.2.9
   D-Glutamate + ATP + UDP-N-acetylmuramoyl-L-alanine -> ADP + Phosphate + H+ + UDP-N-acetylmuramoyl-L-alanyl-D-glutamate  (cytosol)
   Genes: OLA27081.1

3. glutamate racemase, EC 5.1.1.3
   L-Glutamate <-> D-Glutamate  (cytosol)
   Genes: OLA26100.1